bin23.mdl (vicru93/Community-scale-metabolic-modelling-in-AD): Citrate cycle (TCA cycle)
Organism: an organism or community that the file does not name
3 reactions and 2 genes.
The model file names no subsystems; reactions are grouped by the subsystem or pathway that their identifiers have in BiGG, VMH, KEGG or MetaCyc, so a group may be only a fragment of its pathway.

1. 2-oxoglutarate:ferredoxin oxidoreductase (decarboxylating), EC 1.2.7.3
   CoA + 2-Oxoglutarate + 2 Oxidizedferredoxin => CO2 + H+ + Succinyl-CoA + 2 Reducedferredoxin  (cytosol)
   Genes: bin23.fa_assembly.RAST.CDS.479 and bin23.fa_assembly.RAST.CDS.478

2. acetyl-CoA:oxaloacetate C-acetyltransferase [(pro-S)-carboxymethyl-forming, ADP-phosphorylating], EC 2.3.3.8
   Citrate + ATP + CoA => ADP + Phosphate + Acetyl-CoA + Oxaloacetate  (cytosol)

3. Succinate:CoA ligase (ADP-forming), EC 6.2.1.5
   ATP + CoA + Succinate => ADP + Phosphate + Succinyl-CoA  (cytosol)

Genes: bin23.fa_assembly.RAST.CDS.479, bin23.fa_assembly.RAST.CDS.478